Aminoacyl-tRNA biosynthesis - Pseudoxanthomonas sp. JC1303
KEGG pathway psjc00970
Organism: Pseudoxanthomonas sp. JC1303
The steps and any description are KEGG's general ones. This genome's genes are matched to them by orthology.
Only part of this genome's gene assignments is listed here.
Class: Genetic Information Processing > Translation

Reactions:
  L-Asparagine => L-Asparaginyl-tRNA(Asn). ATP + L-Asparagine + tRNA(Asn) <=> AMP + Diphosphate + L-Asparaginyl-tRNA(Asn) (R03648, EC 6.1.1.22). Catalysed by asparaginyl-tRNA synthetase: asnS (ACORQU_18625).
  L-Glutamate => L-Glutamyl-tRNA(Glu). tRNA(Glu) + L-Glutamate + ATP <=> L-Glutamyl-tRNA(Glu) + Diphosphate + AMP (R05578, EC 6.1.1.17). Catalysed by glutamyl-tRNA synthetase: gltX (ACORQU_12970).
